A KEGG organism pathway
Organism: Pseudomonas plecoglossicida (Prokaryotes > Bacteria > other Gammaproteobacteria > Pseudomonas) (part 1 of 2)
The steps and any description are KEGG's general ones. This genome's genes are matched to them by orthology.

Reaction sequence 1
1) L-Glutamate => L-Glutamyl-tRNA(Glu). tRNA(Glu) + L-Glutamate + ATP <=> L-Glutamyl-tRNA(Glu) + Diphosphate + AMP (R05578, EC 6.1.1.17). Catalysed by glutamyl-tRNA synthetase: RK21_03460.
2) L-Glutamyl-tRNA(Glu) => (S)-4-Amino-5-oxopentanoate. L-Glutamyl-tRNA(Glu) + NADPH + H+ <=> (S)-4-Amino-5-oxopentanoate + tRNA(Glu) + NADP+ (R04109, EC 1.2.1.70). Catalysed by glutamyl-tRNA reductase: RK21_04217.
3) (S)-4-Amino-5-oxopentanoate => 5-Aminolevulinate. 5-Aminolevulinate <=> (S)-4-Amino-5-oxopentanoate (R02272, EC 5.4.3.8). Catalysed by glutamate-1-semialdehyde 2,1-aminomutase: RK21_05752.
4) 5-Aminolevulinate => Porphobilinogen. 2 5-Aminolevulinate <=> Porphobilinogen + 2 H2O (R00036, EC 4.2.1.24). Catalysed by porphobilinogen synthase: RK21_01654.
5) Porphobilinogen => Hydroxymethylbilane. 4 Porphobilinogen + H2O <=> Hydroxymethylbilane + 4 Ammonia (R00084, EC 2.5.1.61). Catalysed by hydroxymethylbilane synthase: RK21_05285.
6) Hydroxymethylbilane => Uroporphyrinogen III. Hydroxymethylbilane <=> Uroporphyrinogen III + H2O (R03165, EC 4.2.1.75). Catalysed by uroporphyrinogen-III synthase: RK21_05286.
7) Uroporphyrinogen III => Coproporphyrinogen III. Uroporphyrinogen III <=> Coproporphyrinogen III + 4 CO2 (R03197, EC 4.1.1.37). Catalysed by uroporphyrinogen decarboxylase: RK21_05443.
8) Coproporphyrinogen III => Protoporphyrinogen IX. Coproporphyrinogen III + Oxygen <=> Protoporphyrinogen IX + 2 CO2 + 2 H2O (R03220, EC 1.3.3.3). Catalysed by coproporphyrinogen III oxidase: RK21_05161. Alternatively: Coproporphyrinogen III + 2 S-Adenosyl-L-methionine <=> Protoporphyrinogen IX + 2 CO2 + 2 L-Methionine + 2 5'-Deoxyadenosine (R06895, EC 1.3.98.3). Catalysed by oxygen-independent coproporphyrinogen III oxidase: RK21_00843.
9) Protoporphyrinogen IX => Protoporphyrin. Protoporphyrinogen IX + 3 Acceptor <=> Protoporphyrin + 3 Reduced acceptor (R12605, EC 1.3.99.-). Catalysed by protoporphyrinogen IX oxidase: RK21_04586.
10) Protoporphyrin => Heme. Protoporphyrin + Fe2+ <=> Heme + 2 H+ (R00310, EC 4.98.1.1). Catalysed by protoporphyrin/coproporphyrin ferrochelatase: RK21_04205.

Reaction sequence 2
1) Cob(II)yrinate a,c diamide => Adenosyl cobyrinate a,c diamide. 2 ATP + 2 Cob(II)yrinate a,c diamide + [Reduced NADPH---hemoprotein reductase] <=> 2 Triphosphate + 2 Adenosyl cobyrinate a,c diamide + [Oxidized NADPH---hemoprotein reductase] (R12184, EC 2.5.1.17). Catalysed by cob(I)alamin adenosyltransferase: RK21_00179; cob(I)alamin adenosyltransferase: RK21_03731.
2) Adenosyl cobyrinate a,c diamide => Adenosyl cobyrinate hexaamide. Adenosyl cobyrinate a,c diamide + 4 L-Glutamine + 4 ATP + 4 H2O <=> Adenosyl cobyrinate hexaamide + 4 L-Glutamate + 4 Orthophosphate + 4 ADP (R05225, EC 6.3.5.10). Catalysed by adenosylcobyric acid synthase: RK21_03726.
3) Adenosyl cobyrinate hexaamide => Adenosyl cobinamide. ATP + Adenosyl cobyrinate hexaamide + (R)-1-Aminopropan-2-ol <=> ADP + Orthophosphate + Adenosyl cobinamide (R07302, EC 6.3.1.10). Catalysed by cobalamin biosynthesis protein CobC: RK21_03727; adenosylcobinamide-phosphate synthase: RK21_03728.
4) Adenosyl cobinamide => Adenosyl cobinamide phosphate. Adenosyl cobinamide + ATP <=> Adenosyl cobinamide phosphate + ADP (R05221, EC 2.7.1.156). Catalysed by adenosylcobinamide kinase / adenosylcobinamide-phosphate guanylyltransferase: RK21_03725. Alternatively: Adenosyl cobinamide + GTP <=> Adenosyl cobinamide phosphate + GDP (R06558, EC 2.7.1.156). Catalysed by adenosylcobinamide kinase / adenosylcobinamide-phosphate guanylyltransferase: RK21_03725.
  Alternative to steps 3-4: Adenosyl cobyrinate hexaamide => Adenosyl cobinamide phosphate. Adenosyl cobyrinate hexaamide + D-1-Aminopropan-2-ol O-phosphate + ATP <=> Adenosyl cobinamide phosphate + ADP + Orthophosphate (R06529, EC 6.3.1.10). Catalysed by cobalamin biosynthesis protein CobC: RK21_03727; adenosylcobinamide-phosphate synthase: RK21_03728.
5) Adenosyl cobinamide phosphate => Adenosine-GDP-cobinamide. Adenosyl cobinamide phosphate + GTP <=> Adenosine-GDP-cobinamide + Diphosphate (R05222, EC 2.7.7.62). Catalysed by adenosylcobinamide kinase / adenosylcobinamide-phosphate guanylyltransferase: RK21_03725.
6) New starting compound: Dimethylbenzimidazole => N1-(5-Phospho-alpha-D-ribosyl)-5,6-dimethylbenzimidazole. Nicotinate D-ribonucleotide + Dimethylbenzimidazole <=> Nicotinate + N1-(5-Phospho-alpha-D-ribosyl)-5,6-dimethylbenzimidazole + H+ (R04148, EC 2.4.2.21). Catalysed by nicotinate-nucleotide--dimethylbenzimidazole phosphoribosyltransferase: RK21_03724.
7) N1-(5-Phospho-alpha-D-ribosyl)-5,6-dimethylbenzimidazole => alpha-Ribazole. N1-(5-Phospho-alpha-D-ribosyl)-5,6-dimethylbenzimidazole + H2O <=> alpha-Ribazole + Orthophosphate (R04594, EC 3.1.3.73). Catalysed by alpha-ribazole phosphatase: RK21_03723.
8) Adenosine-GDP-cobinamide + alpha-Ribazole => Cobamide coenzyme. Cobamide coenzyme + GMP <=> Adenosine-GDP-cobinamide + alpha-Ribazole (R05223, EC 2.7.8.26). Catalysed by adenosylcobinamide-GDP ribazoletransferase: RK21_03722.

Reaction sequence 3
1) GTP => 2,5-Diamino-6-(5-phospho-D-ribosylamino)pyrimidin-4(3H)-one. GTP + 4 H2O <=> Formate + 2,5-Diamino-6-(5-phospho-D-ribosylamino)pyrimidin-4(3H)-one + 2 Orthophosphate (R00425, EC 3.5.4.25). Catalysed by GTP cyclohydrolase II: RK21_04491; 3,4-dihydroxy 2-butanone 4-phosphate synthase / GTP cyclohydrolase II: RK21_01363, RK21_04497.
2) 2,5-Diamino-6-(5-phospho-D-ribosylamino)pyrimidin-4(3H)-one => 5-Amino-6-(5'-phosphoribosylamino)uracil. 2,5-Diamino-6-(5-phospho-D-ribosylamino)pyrimidin-4(3H)-one + H2O <=> 5-Amino-6-(5'-phosphoribosylamino)uracil + Ammonia (R03459, EC 3.5.4.26). Catalysed by diaminohydroxyphosphoribosylaminopyrimidine deaminase / 5-amino-6-(5-phosphoribosylamino)uracil reductase: RK21_04499.
3) 5-Amino-6-(5'-phosphoribosylamino)uracil => 5-Amino-6-(5'-phospho-D-ribitylamino)uracil. 5-Amino-6-(5'-phospho-D-ribitylamino)uracil + NADP+ <=> 5-Amino-6-(5'-phosphoribosylamino)uracil + NADPH + H+ (R03458, EC 1.1.1.193). Catalysed by diaminohydroxyphosphoribosylaminopyrimidine deaminase / 5-amino-6-(5-phosphoribosylamino)uracil reductase: RK21_04499.
4) 5-Amino-6-(5'-phospho-D-ribitylamino)uracil => 5-Amino-6-(1-D-ribitylamino)uracil. 5-Amino-6-(5'-phospho-D-ribitylamino)uracil + H2O <=> 5-Amino-6-(1-D-ribitylamino)uracil + Orthophosphate (R07280, EC 3.1.3.104). Catalysed by FMN hydrolase / 5-amino-6-(5-phospho-D-ribitylamino)uracil phosphatase: RK21_04863.
5) New starting compound: D-Ribulose 5-phosphate => L-3,4-Dihydroxybutan-2-one 4-phosphate. D-Ribulose 5-phosphate <=> L-3,4-Dihydroxybutan-2-one 4-phosphate + Formate (R07281, EC 4.1.99.12). Catalysed by 3,4-dihydroxy 2-butanone 4-phosphate synthase: RK21_04485; 3,4-dihydroxy 2-butanone 4-phosphate synthase / GTP cyclohydrolase II: RK21_01363, RK21_04497.
6) 5-Amino-6-(1-D-ribitylamino)uracil + L-3,4-Dihydroxybutan-2-one 4-phosphate => 6,7-Dimethyl-8-(D-ribityl)lumazine. 5-Amino-6-(1-D-ribitylamino)uracil + L-3,4-Dihydroxybutan-2-one 4-phosphate <=> 6,7-Dimethyl-8-(D-ribityl)lumazine + 2 H2O + Orthophosphate (R04457, EC 2.5.1.78). Catalysed by 6,7-dimethyl-8-ribityllumazine synthase: RK21_04496.
7) 6,7-Dimethyl-8-(D-ribityl)lumazine => Riboflavin. 2 6,7-Dimethyl-8-(D-ribityl)lumazine <=> Riboflavin + 5-Amino-6-(1-D-ribitylamino)uracil (R00066, EC 2.5.1.9). Catalysed by riboflavin synthase: RK21_01657, RK21_04498.
8) Riboflavin => FMN. ATP + Riboflavin <=> ADP + FMN (R00549, EC 2.7.1.26). Catalysed by riboflavin kinase / FMN adenylyltransferase: RK21_04399.
9) FMN => FAD. ATP + FMN <=> Diphosphate + FAD (R00161, EC 2.7.7.2). Catalysed by riboflavin kinase / FMN adenylyltransferase: RK21_04399.

Reaction sequence 4
1) Chorismate <=> 4-Hydroxybenzoate. 4-Hydroxybenzoate + Pyruvate <=> Chorismate (R01302, EC 4.1.3.40). Catalysed by chorismate lyase: RK21_04952.
2) 4-Hydroxybenzoate + all-trans-Polyprenyl diphosphate => 4-Hydroxy-3-polyprenylbenzoate. all-trans-Polyprenyl diphosphate + 4-Hydroxybenzoate <=> 4-Hydroxy-3-polyprenylbenzoate + Diphosphate (R05000, EC 2.5.1.39). Catalysed by 4-hydroxybenzoate polyprenyltransferase: RK21_04953.
3) 4-Hydroxy-3-polyprenylbenzoate => 2-Polyprenylphenol. 2-Polyprenylphenol + CO2 <=> 4-Hydroxy-3-polyprenylbenzoate (R04985, EC 4.1.1.98). Catalysed by 4-hydroxy-3-polyprenylbenzoate decarboxylase: RK21_04845; flavin prenyltransferase: RK21_04462.
4) 2-Polyprenylphenol => 2-Polyprenyl-6-hydroxyphenol. 2-Polyprenylphenol + NADPH + H+ + Oxygen <=> 2-Polyprenyl-6-hydroxyphenol + NADP+ + H2O (R08768, EC 1.14.13.240). Catalysed by 2-polyprenylphenol 6-hydroxylase: RK21_04828.
5) 2-Polyprenyl-6-hydroxyphenol => 2-Polyprenyl-6-methoxyphenol. 2-Polyprenyl-6-hydroxyphenol + S-Adenosyl-L-methionine <=> 2-Polyprenyl-6-methoxyphenol + S-Adenosyl-L-homocysteine (R08769, EC 2.1.1.222). Catalysed by 2-polyprenyl-6-hydroxyphenyl methylase / 3-demethylubiquinone-9 3-methyltransferase: RK21_03635.
6) 2-Polyprenyl-6-methoxyphenol => 2-Methoxy-6-all-trans-polyprenyl-1,4-benzoquinol. 2-Polyprenyl-6-methoxyphenol + Oxygen <=> 2-Methoxy-6-all-trans-polyprenyl-1,4-benzoquinol + H2O (R12658, EC 1.14.13.-). Catalysed by 2-octaprenyl-6-methoxyphenol hydroxylase: RK21_04830.
7) 2-Methoxy-6-all-trans-polyprenyl-1,4-benzoquinol => 5-Methoxy-2-methyl-3-(all-trans-polyprenyl)benzene-1,4-diol. S-Adenosyl-L-methionine + 2-Methoxy-6-all-trans-polyprenyl-1,4-benzoquinol <=> S-Adenosyl-L-homocysteine + 5-Methoxy-2-methyl-3-(all-trans-polyprenyl)benzene-1,4-diol (R09737, EC 2.1.1.201). Catalysed by demethylmenaquinone methyltransferase / 2-methoxy-6-polyprenyl-1,4-benzoquinol methylase: RK21_05509.
8) 5-Methoxy-2-methyl-3-(all-trans-polyprenyl)benzene-1,4-diol => 3-Demethylubiquinol. 5-Methoxy-2-methyl-3-(all-trans-polyprenyl)benzene-1,4-diol + Reduced acceptor + Oxygen <=> 3-Demethylubiquinol + Acceptor + H2O (R12067, EC 1.14.99.60). Catalysed by 3-demethoxyubiquinol 3-hydroxylase: RK21_04590.
9) 3-Demethylubiquinol => Ubiquinol. S-Adenosyl-L-methionine + 3-Demethylubiquinol <=> S-Adenosyl-L-homocysteine + Ubiquinol (R12657, EC 2.1.1.64). Catalysed by 2-polyprenyl-6-hydroxyphenyl methylase / 3-demethylubiquinone-9 3-methyltransferase: RK21_03635.

Reaction sequence 5
1) L-Glutamyl-tRNA(Glu) => (S)-4-Amino-5-oxopentanoate. Reaction R04109 (RK21_04217), as in step 2 of reaction sequence 1.
2) (S)-4-Amino-5-oxopentanoate => 5-Aminolevulinate. Reaction R02272 (RK21_05752), as in step 3 of reaction sequence 1.
3) 5-Aminolevulinate => Porphobilinogen. Reaction R00036 (RK21_01654), as in step 4 of reaction sequence 1.
4) Porphobilinogen => Hydroxymethylbilane. Reaction R00084 (RK21_05285), as in step 5 of reaction sequence 1.
5) Hydroxymethylbilane => Uroporphyrinogen III. Reaction R03165 (RK21_05286), as in step 6 of reaction sequence 1.
6) Uroporphyrinogen III => Precorrin 2. 2 S-Adenosyl-L-methionine + Uroporphyrinogen III <=> 2 S-Adenosyl-L-homocysteine + Precorrin 2 (R03194, EC 2.1.1.107). Catalysed by uroporphyrin-III C-methyltransferase / precorrin-2 dehydrogenase / sirohydrochlorin ferrochelatase: RK21_01193; uroporphyrin-III C-methyltransferase: RK21_03342; uroporphyrin-III C-methyltransferase: RK21_05287.
7) Precorrin 2 => Sirohydrochlorin. Precorrin 2 + NAD+ <=> Sirohydrochlorin + NADH + H+ (R03947, EC 1.3.1.76). Catalysed by uroporphyrin-III C-methyltransferase / precorrin-2 dehydrogenase / sirohydrochlorin ferrochelatase: RK21_01193.
8) Sirohydrochlorin => Siroheme. Siroheme + 2 H+ <=> Fe2+ + Sirohydrochlorin (R02864, EC 4.99.1.4). Catalysed by uroporphyrin-III C-methyltransferase / precorrin-2 dehydrogenase / sirohydrochlorin ferrochelatase: RK21_01193.

Reaction sequence 6
1) D-Erythrose 4-phosphate <=> 4-Phospho-D-erythronate. D-Erythrose 4-phosphate + NAD+ + H2O <=> 4-Phospho-D-erythronate + NADH + H+ (R01825, EC 1.2.1.72). Catalysed by D-erythrose 4-phosphate dehydrogenase: RK21_05561.
2) 4-Phospho-D-erythronate <=> 2-Oxo-3-hydroxy-4-phosphobutanoate. 4-Phospho-D-erythronate + NAD+ <=> 2-Oxo-3-hydroxy-4-phosphobutanoate + NADH + H+ (R04210, EC 1.1.1.290). Catalysed by erythronate-4-phosphate dehydrogenase: RK21_03315.
3) 2-Oxo-3-hydroxy-4-phosphobutanoate <=> O-Phospho-4-hydroxy-L-threonine. O-Phospho-4-hydroxy-L-threonine + 2-Oxoglutarate <=> 2-Oxo-3-hydroxy-4-phosphobutanoate + L-Glutamate (R05085, EC 2.6.1.52). Catalysed by phosphoserine aminotransferase: RK21_03632.
4) O-Phospho-4-hydroxy-L-threonine => 2-Amino-3-oxo-4-phosphonooxybutyrate. O-Phospho-4-hydroxy-L-threonine + NAD+ <=> 2-Amino-3-oxo-4-phosphonooxybutyrate + NADH + H+ (R05681, EC 1.1.1.262). Catalysed by 4-hydroxythreonine-4-phosphate dehydrogenase: RK21_04614.
5) 2-Amino-3-oxo-4-phosphonooxybutyrate => 3-Amino-2-oxopropyl phosphate. 2-Amino-3-oxo-4-phosphonooxybutyrate <=> 3-Amino-2-oxopropyl phosphate + CO2 (R07406, EC 1.1.1.262). Catalysed by 4-hydroxythreonine-4-phosphate dehydrogenase: RK21_04614.
6) 3-Amino-2-oxopropyl phosphate => Pyridoxine phosphate. 3-Amino-2-oxopropyl phosphate + 1-Deoxy-D-xylulose 5-phosphate <=> Pyridoxine phosphate + Orthophosphate + 2 H2O (R05838, EC 2.6.99.2). Catalysed by pyridoxine 5-phosphate synthase: RK21_00314.
7) Pyridoxine phosphate => Pyridoxal phosphate. Pyridoxine phosphate + Oxygen <=> Hydrogen peroxide + Pyridoxal phosphate (R00278, EC 1.4.3.5). Catalysed by pyridoxamine 5'-phosphate oxidase: RK21_00394.

Reaction sequence 7
1) UMP <=> UDP. ATP + UMP <=> ADP + UDP (R00158, EC 2.7.4.22). Catalysed by uridylate kinase: RK21_03810.
2) UDP <=> UTP. ATP + UDP <=> ADP + UTP (R00156, EC 2.7.4.6). Catalysed by nucleoside-diphosphate kinase: RK21_04087.
3) UTP => CTP. ATP + UTP + Ammonia <=> ADP + Orthophosphate + CTP (R00571, EC 6.3.4.2). Catalysed by CTP synthase: RK21_03793. Alternatively: ATP + UTP + L-Glutamine + H2O <=> ADP + Orthophosphate + CTP + L-Glutamate (R00573, EC 6.3.4.2). Catalysed by CTP synthase: RK21_03793.
4) CTP <=> CDP. ATP + CDP <=> ADP + CTP (R00570, EC 2.7.4.6). Catalysed by nucleoside-diphosphate kinase: RK21_04087.

Reaction sequence 8
1) L-Aspartate => Iminoaspartate. L-Aspartate + Oxygen <=> Iminoaspartate + Hydrogen peroxide (R00481, EC 1.4.3.16). Catalysed by L-aspartate oxidase: RK21_00303.
2) Iminoaspartate => Quinolinate. Quinolinate + 2 H2O + Orthophosphate <=> Iminoaspartate + Glycerone phosphate (R04292, EC 2.5.1.72). Catalysed by quinolinate synthase: RK21_00493.
3) Quinolinate => Nicotinate D-ribonucleotide. Nicotinate D-ribonucleotide + Diphosphate + CO2 <=> Quinolinate + 5-Phospho-alpha-D-ribose 1-diphosphate (R03348, EC 2.4.2.19). Catalysed by nicotinate-nucleotide pyrophosphorylase (carboxylating): RK21_04165.
4) Nicotinate D-ribonucleotide => Deamino-NAD+. ATP + Nicotinate D-ribonucleotide <=> Diphosphate + Deamino-NAD+ (R03005, EC 2.7.7.18). Catalysed by nicotinate-nucleotide adenylyltransferase: RK21_05727.
5) Deamino-NAD+ => NAD+. ATP + Deamino-NAD+ + Ammonia <=> AMP + Diphosphate + NAD+ (R00189, EC 6.3.1.5). Catalysed by NAD+ synthase: RK21_05662.

Reaction sequence 9
1) Pantothenate => D-4'-Phosphopantothenate. ATP + Pantothenate <=> ADP + D-4'-Phosphopantothenate (R03018, EC 2.7.1.33). Catalysed by type III pantothenate kinase: RK21_04578.
2) D-4'-Phosphopantothenate => (R)-4'-Phosphopantothenoyl-L-cysteine. CTP + D-4'-Phosphopantothenate + L-Cysteine <=> CMP + Diphosphate + (R)-4'-Phosphopantothenoyl-L-cysteine (R04231, EC 6.3.2.5). Catalysed by phosphopantothenoylcysteine decarboxylase / phosphopantothenate---cysteine ligase: RK21_04920.
3) (R)-4'-Phosphopantothenoyl-L-cysteine => Pantetheine 4'-phosphate. (R)-4'-Phosphopantothenoyl-L-cysteine <=> Pantetheine 4'-phosphate + CO2 (R03269, EC 4.1.1.36). Catalysed by phosphopantothenoylcysteine decarboxylase / phosphopantothenate---cysteine ligase: RK21_04920.
4) Pantetheine 4'-phosphate => Dephospho-CoA. ATP + Pantetheine 4'-phosphate <=> Diphosphate + Dephospho-CoA (R03035, EC 2.7.7.3). Catalysed by pantetheine-phosphate adenylyltransferase: RK21_05393.
5) Dephospho-CoA => CoA. ATP + Dephospho-CoA <=> ADP + CoA (R00130, EC 2.7.1.24). Catalysed by dephospho-CoA kinase: RK21_04376.

Reaction sequence 10
1) Pimeloyl-[acyl-carrier protein] => 8-Amino-7-oxononanoate. Pimeloyl-[acyl-carrier protein] + L-Alanine <=> 8-Amino-7-oxononanoate + Acyl-carrier protein + CO2 (R10124, EC 2.3.1.47). Catalysed by 8-amino-7-oxononanoate synthase: RK21_04655.
2) New starting compound: Pimeloyl-CoA => 8-Amino-7-oxononanoate. Pimeloyl-CoA + L-Alanine <=> 8-Amino-7-oxononanoate + CoA + CO2 (R03210, EC 2.3.1.47). Catalysed by 8-amino-7-oxononanoate synthase: RK21_04655.
3) 8-Amino-7-oxononanoate => 7,8-Diaminononanoate. S-Adenosyl-L-methionine + 8-Amino-7-oxononanoate <=> S-Adenosyl-4-methylthio-2-oxobutanoate + 7,8-Diaminononanoate (R03231, EC 2.6.1.62). Catalysed by adenosylmethionine---8-amino-7-oxononanoate aminotransferase: RK21_05538.
4) 7,8-Diaminononanoate => Dethiobiotin. ATP + 7,8-Diaminononanoate + CO2 <=> ADP + Orthophosphate + Dethiobiotin (R03182, EC 6.3.3.3). Catalysed by dethiobiotin synthetase: RK21_04652.
5) Dethiobiotin => Biotin. Dethiobiotin + Sulfur donor + 2 S-Adenosyl-L-methionine + 2 e- + 2 H+ <=> Biotin + 2 L-Methionine + 2 5'-Deoxyadenosine (R01078, EC 2.8.1.6). Catalysed by biotin synthase: RK21_04656.

Reaction sequence 11
1) GTP => (8S)-3',8-Cyclo-7,8-dihydroguanosine 5'-triphosphate. GTP + S-Adenosyl-L-methionine + Reduced acceptor <=> (8S)-3',8-Cyclo-7,8-dihydroguanosine 5'-triphosphate + 5'-Deoxyadenosine + L-Methionine + Acceptor (R09394, EC 4.1.99.22). Catalysed by GTP 3',8-cyclase: RK21_00529, RK21_03470.
2) (8S)-3',8-Cyclo-7,8-dihydroguanosine 5'-triphosphate => Precursor Z. (8S)-3',8-Cyclo-7,8-dihydroguanosine 5'-triphosphate + H2O <=> Precursor Z + Diphosphate (R11372, EC 4.6.1.17). Catalysed by cyclic pyranopterin monophosphate synthase: RK21_00123.
3) Precursor Z => Molybdopterin. Precursor Z + 2 Thiocarboxy-[sulfur-carrier protein] <=> Molybdopterin + 2 Sulfur-carrier protein (R09395, EC 2.8.1.12). Catalysed by molybdopterin synthase catalytic subunit: RK21_00125.
4) Molybdopterin => Adenylated molybdopterin. ATP + Molybdopterin <=> Diphosphate + Adenylated molybdopterin (R09726, EC 2.7.7.75). Catalysed by molybdopterin adenylyltransferase: RK21_00527, RK21_03306.
5) Adenylated molybdopterin => Molybdoenzyme molybdenum cofactor. Adenylated molybdopterin + Molybdate <=> Molybdoenzyme molybdenum cofactor + AMP + H2O (R09735, EC 2.10.1.1). Catalysed by molybdopterin molybdotransferase: RK21_03305.

Reaction sequence 12
1) IMP => N6-(1,2-Dicarboxyethyl)-AMP. GTP + IMP + L-Aspartate <=> GDP + Orthophosphate + N6-(1,2-Dicarboxyethyl)-AMP (R01135, EC 6.3.4.4). Catalysed by adenylosuccinate synthase: RK21_05642.
2) N6-(1,2-Dicarboxyethyl)-AMP => AMP. N6-(1,2-Dicarboxyethyl)-AMP <=> Fumarate + AMP (R01083, EC 4.3.2.2). Catalysed by adenylosuccinate lyase: RK21_01175.
3) AMP => ADP. ATP + AMP <=> 2 ADP (R00127, EC 2.7.4.3). Catalysed by adenylate kinase: RK21_03847.
4) ADP => ATP. ATP + NDP <=> ADP + Nucleoside triphosphate (R00331, EC 2.7.4.6). Catalysed by nucleoside-diphosphate kinase: RK21_04087.

Reaction sequence 13
1) Octanoyl-[acp] => [Lipoyl-carrier protein E2]-N6-octanoyl-L-lysine. Octanoyl-[acp] + Lipoyl-carrier protein E2 <=> [Lipoyl-carrier protein E2]-N6-octanoyl-L-lysine + Acyl-carrier protein (R12427, EC 2.3.1.181). Catalysed by lipoyl(octanoyl) transferase: RK21_05736.
2) [Lipoyl-carrier protein E2]-N6-octanoyl-L-lysine => Enzyme N6-(dihydrolipoyl)lysine. [Lipoyl-carrier protein E2]-N6-octanoyl-L-lysine + [Fe-S] cluster scaffold protein carrying a [4Fe-4S]2+ cluster + 2 S-Adenosyl-L-methionine + 2 Reduced [2Fe-2S] ferredoxin + 8 H+ <=> Enzyme N6-(dihydrolipoyl)lysine + [Fe-S] cluster scaffold protein + 2 Hydrogen sulfide + 4 Fe2+ + 2 L-Methionine + 2 5'-Deoxyadenosine + 2 Oxidized [2Fe-2S] ferredoxin (R12423, EC 2.8.1.8). Catalysed by lipoyl synthase: RK21_02420, RK21_05737.
3) From the substrate of step 1: Octanoyl-[acp] => [Glycine cleavage system H]-N6-octanoyl-L-lysine. Octanoyl-[acp] + Glycine cleavage system H <=> [Glycine cleavage system H]-N6-octanoyl-L-lysine + Acyl-carrier protein (R12428, EC 2.3.1.181). Catalysed by lipoyl(octanoyl) transferase: RK21_05736.
4) [Glycine cleavage system H]-N6-octanoyl-L-lysine => Dihydrolipoylprotein. [Glycine cleavage system H]-N6-octanoyl-L-lysine + [Fe-S] cluster scaffold protein carrying a [4Fe-4S]2+ cluster + 2 S-Adenosyl-L-methionine + 2 Reduced [2Fe-2S] ferredoxin + 8 H+ <=> Dihydrolipoylprotein + [Fe-S] cluster scaffold protein + 2 Hydrogen sulfide + 4 Fe2+ + 2 L-Methionine + 2 5'-Deoxyadenosine + 2 Oxidized [2Fe-2S] ferredoxin (R12424, EC 2.8.1.8). Catalysed by lipoyl synthase: RK21_02420, RK21_05737.

Reaction sequence 14
1) L-Glutamate => gamma-L-Glutamyl-L-cysteine. ATP + L-Glutamate + L-Cysteine <=> ADP + Orthophosphate + gamma-L-Glutamyl-L-cysteine (R00894, EC 6.3.2.2). Catalysed by glutamate---cysteine ligase: RK21_05341.
2) gamma-L-Glutamyl-L-cysteine => Glutathione. ATP + gamma-L-Glutamyl-L-cysteine + Glycine <=> ADP + Orthophosphate + Glutathione (R00497, EC 6.3.2.3). Catalysed by glutathione synthase: RK21_05528.

Reaction sequence 15 (genes listed for only part of it)
1) Uroporphyrinogen III => Precorrin 2. Reaction R03194 (RK21_01193, RK21_03342, RK21_05287), as in step 6 of reaction sequence 5.
2) Precorrin 2 => Sirohydrochlorin. Reaction R03947 (RK21_01193), as in step 7 of reaction sequence 5.
3) Sirohydrochlorin => Cobalt-sirohydrochlorin. Reaction R05807. No gene is listed for this step.
4) Cobalt-sirohydrochlorin => Cobalt-factor III. Cobalt-sirohydrochlorin + S-Adenosyl-L-methionine <=> Cobalt-factor III + S-Adenosyl-L-homocysteine (R05808, EC 2.1.1.151). Catalysed by precorrin-2/cobalt-factor-2 C20-methyltransferase: RK21_05708.
5) Cobalt-factor III => Cobalt-precorrin 4. S-Adenosyl-L-methionine + Cobalt-factor III + Reduced acceptor <=> S-Adenosyl-L-homocysteine + Cobalt-precorrin 4 + Acceptor (R11580, EC 2.1.1.272). Catalysed by cobalt-precorrin 5A hydrolase / cobalt-factor III methyltransferase / precorrin-3B C17-methyltransferase: RK21_05709.
6) Cobalt-precorrin 4 => Cobalt-precorrin 5A. Cobalt-precorrin 4 + S-Adenosyl-L-methionine <=> Cobalt-precorrin 5A + S-Adenosyl-L-homocysteine (R05810, EC 2.1.1.271). Catalysed by precorrin-4/cobalt-precorrin-4 C11-methyltransferase: RK21_01780.

The pathway described above: Biosynthesis of cofactors - Pseudomonas plecoglossicida
KEGG pathway ppj01240
Class: Pathway map
